blankName (saracardoso/Metabolic_Models): Transport reactions (part 1 of 21)
Organism: Homo sapiens
4034 reactions and 586 genes.

reaction | equation | compartment | EC | gene rule | PMID
MAR07294 | glucosyl-(alpha-D-mannosyl)6-beta-D-mannosyl-diacetylchitobiosyl-L-asparagine (protein) [endoplasmic reticulum] → glucosyl-(alpha-D-mannosyl)6-beta-D-mannosyl-diacetylchitobiosyl-L-asparagine (protein) [Golgi apparatus] | several | - | - | -
MAR07295 | (alpha-D-Glucosyl)3-(alpha-D-mannosyl)8-beta-D-mannosyl-diacetylchitobiosyl-L-asparagine (protein) [endoplasmic reticulum] → (alpha-D-Glucosyl)3-(alpha-D-mannosyl)8-beta-D-mannosyl-diacetylchitobiosyl-L-asparagine (protein) [Golgi apparatus] | several | - | - | - Closed in the default model.
MAR07296 | (alpha-D-Glucosyl)2-(alpha-D-mannosyl)8-beta-D-mannosyl-diacetylchitobiosyl-L-asparagine (protein) [endoplasmic reticulum] → (alpha-D-Glucosyl)2-(alpha-D-mannosyl)8-beta-D-mannosyl-diacetylchitobiosyl-L-asparagine (protein) [Golgi apparatus] | several | - | - | - Closed in the default model.
MAR07297 | (alpha-D-Glucosyl)-(alpha-D-mannosyl)8-beta-D-mannosyl-diacetylchitobiosyl-L-asparagine (protein) [endoplasmic reticulum] → (alpha-D-Glucosyl)-(alpha-D-mannosyl)8-beta-D-mannosyl-diacetylchitobiosyl-L-asparagine (protein) [Golgi apparatus] | several | - | - | - Closed in the default model.
MAR07298 | glucosyl-(alpha-D-mannosyl)7-beta-D-mannosyl-diacetylchitobiosyl-L-asparagine, isoform B (protein) [endoplasmic reticulum] → glucosyl-(alpha-D-mannosyl)7-beta-D-mannosyl-diacetylchitobiosyl-L-asparagine, isoform B (protein) [Golgi apparatus] | several | - | - | - Closed in the default model.
MAR07299 | glucosyl-(alpha-D-mannosyl)7-beta-D-mannosyl-diacetylchitobiosyl-L-asparagine, isoform C (protein) [endoplasmic reticulum] → glucosyl-(alpha-D-mannosyl)7-beta-D-mannosyl-diacetylchitobiosyl-L-asparagine, isoform C (protein) [Golgi apparatus] | several | - | - | - Closed in the default model.
MAR07300 | (alpha-D-mannosyl)7-beta-D-mannosyl-diacetylchitobiosyl-L-asparagine, isoform B (protein) [endoplasmic reticulum] → (alpha-D-mannosyl)7-beta-D-mannosyl-diacetylchitobiosyl-L-asparagine, isoform B (protein) [Golgi apparatus] | several | - | - | - Closed in the default model.
MAR02514 | (4Z,7Z,10Z,13Z,16Z,19Z)-docosahexaenoyl-CoA [cytosol] ⇌ (4Z,7Z,10Z,13Z,16Z,19Z)-docosahexaenoyl-CoA [peroxisome] | several | - | - | -
MAR02412 | (4Z,7Z,10Z,13Z,16Z)-docosapentaenoyl-CoA [cytosol] ⇌ (4Z,7Z,10Z,13Z,16Z)-docosapentaenoyl-CoA [peroxisome] | several | - | - | -
MAR03106 | acetyl-CoA [cytosol] ⇌ acetyl-CoA [peroxisome] | several | - | - | -
MAR03481 | phytanoyl-CoA [cytosol] ⇌ phytanoyl-CoA [peroxisome] | several | - | SCP2 | -
MAR03517 | 4(R),8-dimethyl-nonanoyl-CoA [cytosol] ⇌ 4(R),8-dimethyl-nonanoyl-CoA [peroxisome] | several | - | - | -
MAR01619 | 3alpha,7alpha,12alpha-trihydroxy-5beta-cholestanate [cytosol] → 3alpha,7alpha,12alpha-trihydroxy-5beta-cholestanate [endoplasmic reticulum] | several | 6.2.1.7 | SLC27A5 or SLC27A2 | 12543708 Closed in the default model.
MAR01620 | 3alpha,7alpha,12alpha-trihydroxy-5beta-cholestanate [cytosol] → 3alpha,7alpha,12alpha-trihydroxy-5beta-cholestanate [mitochondria] | several | 6.2.1.7 | SLC27A5 or SLC27A2 | 12543708 Closed in the default model.
Lipid, Flip-Flop Intracellular Transport | 3alpha,7alpha,12alpha-trihydroxy-5beta-cholestanate [mitochondria] → 3alpha,7alpha,12alpha-trihydroxy-5beta-cholestanate [peroxisome] | several | 2.3.1.21 | - | 12840657 Closed in the default model.
MAR01622 | 3alpha,7alpha,12alpha-trihydroxy-5beta-cholestanate [cytosol] + ATP [cytosol] + H2O [cytosol] → 3alpha,7alpha,12alpha-trihydroxy-5beta-cholestanate [peroxisome] + ADP [cytosol] + H+ [cytosol] + Pi [cytosol] | several | - | ABCD3 | 17173541 Closed in the default model.
MAR01623 | 3alpha,7alpha,12alpha-trihydroxy-5beta-cholestanate [cytosol] → 3alpha,7alpha,12alpha-trihydroxy-5beta-cholestanate [peroxisome] | several | - | - | - Closed in the default model.
MAR01629 | 25(R)THCA-CoA [cytosol] ⇌ 25(R)THCA-CoA [peroxisome] | several | 1.14.13.95 | CYP8B1 | 12543708
MAR01630 | 25(R)THCA-CoA [cytosol] ⇌ 25(R)THCA-CoA [mitochondria] | several | 1.14.13.95 | CYP8B1 | 12543708
MAR01631 | 25(R)THCA-CoA [cytosol] → 25(R)THCA-CoA [endoplasmic reticulum] | several | 1.14.13.95 | CYP8B1 | 12543708 Closed in the default model.
Postulated Transport Reaction | 25(R)THCA-CoA [endoplasmic reticulum] + ATP [endoplasmic reticulum] + H2O [endoplasmic reticulum] → 25(R)THCA-CoA [peroxisome] + ADP [endoplasmic reticulum] + H+ [endoplasmic reticulum] + Pi [endoplasmic reticulum] | several | - | - | 12543708, 17034878 Closed in the default model.
MAR01665 | cholate [peroxisome] → cholate [cytosol] | several | 6.2.1.7 | SLC27A5 or SLC27A2 | 12543708 Closed in the default model.
MAR01850 | cholate [cytosol] → cholate [endoplasmic reticulum] | several | - | - | 15975683 Closed in the default model.
MAR08658 | ATP [cytosol] + cholate [cytosol] + H2O [cytosol] → ADP [cytosol] + cholate [extracellular] + H+ [cytosol] + Pi [cytosol] | several | - | ABCB11 or ABCC3 | - Closed in the default model.
MAR08659 | cholate [extracellular] + HCO3- [cytosol] → cholate [cytosol] + HCO3- [extracellular] | several | - | SLCO1A2 or SLCO1B3 or SLCO1B1 | - Closed in the default model.
MAR06060 | GSH [cytosol] + HCO3- [cytosol] + lithocholate [extracellular] ⇌ GSH [extracellular] + HCO3- [extracellular] + lithocholate [cytosol] | several | - | SLCO1A2 and SLCO1B3 | 11076394, 11076396, 14579113
MAR06062 | glycolithocholate [extracellular] + GSH [cytosol] + HCO3- [cytosol] ⇌ glycolithocholate [cytosol] + GSH [extracellular] + HCO3- [extracellular] | several | - | SLCO1A2 and SLCO1B3 | 11076394, 11076396, 14579113
MAR06074 | glutathionyl-leukotriene C4 [cytosol] + glycolithocholate [extracellular] + HCO3- [cytosol] ⇌ glutathionyl-leukotriene C4 [extracellular] + glycolithocholate [cytosol] + HCO3- [extracellular] | several | - | SLCO1A2 and SLCO1B3 | 11076394, 11076396, 14579113
MAR06089 | glutathionyl-leukotriene C4 [cytosol] + HCO3- [cytosol] + sulfotaurolithocholate [extracellular] ⇌ glutathionyl-leukotriene C4 [extracellular] + HCO3- [extracellular] + sulfotaurolithocholate [cytosol] | several | - | SLCO1A2 and SLCO1B3 | 11076394, 11076396, 14579113
MAR06108 | bilirubin [extracellular] + glutathionyl-leukotriene C4 [cytosol] + HCO3- [cytosol] ⇌ bilirubin [cytosol] + glutathionyl-leukotriene C4 [extracellular] + HCO3- [extracellular] | several | - | SLCO1A2 and SLCO1B3 | 14579113, 11076396
MAR04765 | bilirubin [cytosol] ⇌ bilirubin [endoplasmic reticulum] | several | - | - | 12883891, 12856180, 11023036, 1554704, 18021224, 4553030, 793184, 8725559, 8781017, 12739169
MAR05004 | bilirubin [cytosol] + Na+ [cytosol] → bilirubin [endoplasmic reticulum] + Na+ [endoplasmic reticulum] | several | - | CP | 11023036, 1554704, 18021224, 4553030, 8725559 Closed in the default model.
MAR06142 | 20-hydroxy-arachidonate [cytosol] + glutathionyl-leukotriene C4 [extracellular] + HCO3- [extracellular] → 20-hydroxy-arachidonate [extracellular] + glutathionyl-leukotriene C4 [cytosol] + HCO3- [cytosol] | several | - | SLCO1B1 | 14579113, 11076396 Closed in the default model.
MAR01898 | glutathionyl-leukotriene C4 [cytosol] + HCO3- [cytosol] + noradrenaline [extracellular] → glutathionyl-leukotriene C4 [extracellular] + HCO3- [extracellular] + noradrenaline [cytosol] | several | - | SLC7A9 or SLCO1A2 or SLCO1B3 | 14579113 Closed in the default model.
MAR06064 | GSH [cytosol] + HCO3- [cytosol] + tauroursodeoxycholate [extracellular] ⇌ GSH [extracellular] + HCO3- [extracellular] + tauroursodeoxycholate [cytosol] | several | - | SLCO1A2 and SLCO1B3 | 11076394, 11076396, 14579113
MAR06097 | GSH [cytosol] + HCO3- [cytosol] + thyroxine [extracellular] ⇌ GSH [extracellular] + HCO3- [extracellular] + thyroxine [cytosol] | several | - | SLCO1A2 and SLCO1B3 | 11076394, 11076396, 14579113
MAR06103 | GSH [cytosol] + HCO3- [cytosol] + leukotriene C4 [extracellular] ⇌ GSH [extracellular] + HCO3- [extracellular] + leukotriene C4 [cytosol] | several | - | SLCO1B1 | 11076394, 11076396, 14579113
MAR06215 | GSH [cytosol] + HCO3- [cytosol] + serotonin [extracellular] ⇌ GSH [extracellular] + HCO3- [extracellular] + serotonin [cytosol] | several | - | SLCO1A2 and SLCO1B3 | 14579113
MAR06220 | 20-hydroxy-arachidonate [cytosol] + GSH [extracellular] + HCO3- [extracellular] → 20-hydroxy-arachidonate [extracellular] + GSH [cytosol] + HCO3- [cytosol] | several | - | SLCO2A1 | 11076394, 11076396, 14579113 Closed in the default model.
MAR08771 | ATP [cytosol] + GSH [cytosol] + H2O [cytosol] → ADP [cytosol] + GSH [mitochondria] + H+ [cytosol] + Pi [cytosol] | several | - | - | - Closed in the default model.
MAR06391 | AKG [cytosol] + GSH [mitochondria] ⇌ AKG [mitochondria] + GSH [cytosol] | several | - | SLC25A11 | 15845418
MAR04237 | 2-oxoadipate [cytosol] + AKG [mitochondria] ⇌ 2-oxoadipate [mitochondria] + AKG [cytosol] | several | - | SLC25A21 | 14598172
MAR06014 | AKG [cytosol] + pyruvate [extracellular] → AKG [extracellular] + pyruvate [cytosol] | several | - | SLC16A8 or SLC16A6 or SLC16A7 or SLC16A3 or SLC16A1 or SLC16A4 or SLC16A5 | 12739169 Closed in the default model.
MAR04933 | AKG [extracellular] + Na+ [extracellular] → AKG [cytosol] + Na+ [cytosol] | several | - | SLC25A19 | 11287335, 11327718 Closed in the default model.
MAR06022 | acetate [extracellular] + AKG [cytosol] ⇌ acetate [cytosol] + AKG [extracellular] | several | - | SLC16A8 or SLC16A6 or SLC16A7 or SLC16A3 or SLC16A1 or SLC16A4 or SLC16A5 | 12739169
MAR06001 | acetate [cytosol] + acetoacetate [extracellular] → acetate [extracellular] + acetoacetate [cytosol] | several | - | SLC16A8 or SLC16A6 or SLC16A7 or SLC16A3 or SLC16A1 or SLC16A4 or SLC16A5 | 12739169 Closed in the default model.
MAR04934 | acetate [extracellular] + Na+ [extracellular] → acetate [cytosol] + Na+ [cytosol] | several | - | - | 12107270, 12739169, 12829793, 17245649, 18375207, 8476015, 8557697, 9786900 Closed in the default model.
MAR06015 | acetate [cytosol] + pyruvate [extracellular] → acetate [extracellular] + pyruvate [cytosol] | several | - | SLC16A8 or SLC16A6 or SLC16A7 or SLC16A3 or SLC16A1 or SLC16A4 or SLC16A5 | 12739169 Closed in the default model.
MAR04935 | acetate [extracellular] + H+ [extracellular] → acetate [cytosol] + H+ [cytosol] | several | - | SLC16A8 or SLC16A6 or SLC16A7 or SLC16A3 or SLC16A1 or SLC16A4 or SLC16A5 | 12107270, 12739169, 12829793, 17173541, 17245649, 18305372, 18375207, 8476015, 8557697, 9651205, 9786900 Closed in the default model.
MAR06031 | acetate [cytosol] + formate [extracellular] → acetate [extracellular] + formate [cytosol] | several | - | SLC16A8 or SLC16A6 or SLC16A7 or SLC16A3 or SLC16A1 or SLC16A4 or SLC16A5 | 12739169 Closed in the default model.
MAR06008 | 2-hydroxybutyrate [cytosol] + acetate [extracellular] → 2-hydroxybutyrate [extracellular] + acetate [cytosol] | several | - | SLC16A8 or SLC16A6 or SLC16A7 or SLC16A3 or SLC16A1 or SLC16A4 or SLC16A5 | 12739169 Closed in the default model.
MAR06054 | (R)-3-hydroxybutanoate [cytosol] + 2-hydroxybutyrate [extracellular] → (R)-3-hydroxybutanoate [extracellular] + 2-hydroxybutyrate [cytosol] | several | - | SLC16A8 or SLC16A6 or SLC16A7 or SLC16A3 or SLC16A1 or SLC16A4 or SLC16A5 | 12739169 Closed in the default model.
MAR05018 | (R)-3-hydroxybutanoate [extracellular] + H+ [extracellular] → (R)-3-hydroxybutanoate [cytosol] + H+ [cytosol] | several | - | SLC16A8 or SLC16A6 or SLC16A7 or SLC16A3 or SLC16A1 or SLC16A4 or SLC16A5 | 12739169, 18305372 Closed in the default model.
MAR06021 | (R)-3-hydroxybutanoate [cytosol] + pyruvate [extracellular] → (R)-3-hydroxybutanoate [extracellular] + pyruvate [cytosol] | several | - | SLC16A8 or SLC16A6 or SLC16A7 or SLC16A3 or SLC16A1 or SLC16A4 or SLC16A5 | 12739169 Closed in the default model.
MAR06053 | (R)-3-hydroxybutanoate [cytosol] + retinoate [extracellular] ⇌ (R)-3-hydroxybutanoate [extracellular] + retinoate [cytosol] | several | - | SLC16A8 or SLC16A6 or SLC16A7 or SLC16A3 or SLC16A1 or SLC16A4 or SLC16A5 | 12739169
MAR06049 | L-lactate [cytosol] + retinoate [extracellular] ⇌ L-lactate [extracellular] + retinoate [cytosol] | several | - | SLC16A8 or SLC16A6 or SLC16A7 or SLC16A3 or SLC16A1 or SLC16A4 or SLC16A5 | 12739169
MAR05998 | H+ [extracellular] + L-lactate [extracellular] → H+ [cytosol] + L-lactate [cytosol] | several | - | SLC16A8 or SLC16A6 or SLC16A7 or SLC16A3 or SLC16A1 or SLC16A4 or SLC16A5 | 12739169, 18305372 Closed in the default model.
MAR06004 | acetoacetate [extracellular] + L-lactate [cytosol] ⇌ acetoacetate [cytosol] + L-lactate [extracellular] | several | - | SLC16A8 or SLC16A6 or SLC16A7 or SLC16A3 or SLC16A1 or SLC16A4 or SLC16A5 | 12739169
MAR06000 | acetoacetate [cytosol] + pyruvate [extracellular] → acetoacetate [extracellular] + pyruvate [cytosol] | several | - | SLC16A8 or SLC16A6 or SLC16A7 or SLC16A3 or SLC16A1 or SLC16A4 or SLC16A5 | 12739169 Closed in the default model.
MAR04976 | acetoacetate [extracellular] + H+ [extracellular] → acetoacetate [cytosol] + H+ [cytosol] | several | - | SLC16A8 or SLC16A6 or SLC16A7 or SLC16A3 or SLC16A1 or SLC16A4 or SLC16A5 | 12107270, 12739169, 12829793, 17173541, 17245649, 18305372, 18375207, 8476015, 8557697, 9786900 Closed in the default model.
MAR06002 | acetoacetate [cytosol] + formate [extracellular] → acetoacetate [extracellular] + formate [cytosol] | several | - | SLC16A8 or SLC16A6 or SLC16A7 or SLC16A3 or SLC16A1 or SLC16A4 or SLC16A5 | 12739169 Closed in the default model.
MAR06006 | 2-hydroxybutyrate [cytosol] + acetoacetate [extracellular] → 2-hydroxybutyrate [extracellular] + acetoacetate [cytosol] | several | - | SLC16A8 or SLC16A6 or SLC16A7 or SLC16A3 or SLC16A1 or SLC16A4 or SLC16A5 | 12739169 Closed in the default model.
MAR08075 | 2-hydroxybutyrate [extracellular] + H+ [extracellular] → 2-hydroxybutyrate [cytosol] + H+ [cytosol] | several | - | SLC16A7 or SLC16A3 or SLC16A1 | -
MAR06007 | 2-hydroxybutyrate [cytosol] + pyruvate [extracellular] → 2-hydroxybutyrate [extracellular] + pyruvate [cytosol] | several | - | SLC16A8 or SLC16A6 or SLC16A7 or SLC16A3 or SLC16A1 or SLC16A4 or SLC16A5 | 12739169 Closed in the default model.
MAR06020 | pyruvate [cytosol] + retinoate [extracellular] → pyruvate [extracellular] + retinoate [cytosol] | several | - | SLC16A8 or SLC16A6 or SLC16A7 or SLC16A3 or SLC16A1 or SLC16A4 or SLC16A5 | 12739169 Closed in the default model.
MAR04928 | H+ [extracellular] + pyruvate [extracellular] → H+ [cytosol] + pyruvate [cytosol] | several | - | SLC16A8 or SLC16A6 or SLC16A7 or SLC16A3 or SLC16A1 or SLC16A4 or SLC16A5 | 12739169, 18305372 Closed in the default model.
MAR04926 | H+ [cytosol] + pyruvate [cytosol] → H+ [mitochondria] + pyruvate [mitochondria] | several | - | MPC1 or MPC2 or MPC1L | 12739169, 18305372
MAR05426 | acetoacetate [cytosol] + pyruvate [mitochondria] ⇌ acetoacetate [mitochondria] + pyruvate [cytosol] | several | - | - | -
MAR04930 | H+ [cytosol] + pyruvate [cytosol] ⇌ H+ [peroxisome] + pyruvate [peroxisome] | several | - | SLC16A8 or SLC16A6 or SLC16A7 or SLC16A3 or SLC16A1 or SLC16A4 or SLC16A5 | 12739169, 18305372
Pyruvate Transport by Smct1 | Na+ [extracellular] + pyruvate [extracellular] ⇌ Na+ [cytosol] + pyruvate [cytosol] | several | - | SLC5A8 | -
MAR06016 | formate [cytosol] + pyruvate [extracellular] → formate [extracellular] + pyruvate [cytosol] | several | - | SLC16A8 or SLC16A6 or SLC16A7 or SLC16A3 or SLC16A1 or SLC16A4 or SLC16A5 | 12739169 Closed in the default model.
MAR06009 | 2-hydroxybutyrate [cytosol] + formate [extracellular] → 2-hydroxybutyrate [extracellular] + formate [cytosol] | several | - | SLC16A8 or SLC16A6 or SLC16A7 or SLC16A3 or SLC16A1 or SLC16A4 or SLC16A5 | 12739169 Closed in the default model.
MAR06037 | formate [cytosol] + propanoate [extracellular] → formate [extracellular] + propanoate [cytosol] | several | - | SLC16A8 or SLC16A6 or SLC16A7 or SLC16A3 or SLC16A1 or SLC16A4 or SLC16A5 | 12739169 Closed in the default model.
MAR06023 | AKG [cytosol] + formate [extracellular] → AKG [extracellular] + formate [cytosol] | several | - | SLC16A8 or SLC16A6 or SLC16A7 or SLC16A3 or SLC16A1 or SLC16A4 or SLC16A5 | 12739169 Closed in the default model.
MAR05992 | AKG [extracellular] + 3 Na+ [extracellular] → AKG [cytosol] + 3 Na+ [cytosol] | several | - | SLC13A3 | 12739168, 12915942 Closed in the default model.
MAR06024 | AKG [cytosol] + propanoate [extracellular] ⇌ AKG [extracellular] + propanoate [cytosol] | several | - | SLC16A8 or SLC16A6 or SLC16A7 or SLC16A3 or SLC16A1 or SLC16A4 or SLC16A5 | 12739169
MAR06026 | AKG [cytosol] + L-lactate [extracellular] ⇌ AKG [extracellular] + L-lactate [cytosol] | several | - | SLC16A8 or SLC16A6 or SLC16A7 or SLC16A3 or SLC16A1 or SLC16A4 or SLC16A5 | 12739169
MAR06029 | (R)-3-hydroxybutanoate [cytosol] + AKG [extracellular] → (R)-3-hydroxybutanoate [extracellular] + AKG [cytosol] | several | - | SLC16A8 or SLC16A6 or SLC16A7 or SLC16A3 or SLC16A1 or SLC16A4 or SLC16A5 | 12739169 Closed in the default model.
MAR06025 | acetoacetate [extracellular] + AKG [cytosol] → acetoacetate [cytosol] + AKG [extracellular] | several | - | SLC16A8 or SLC16A6 or SLC16A7 or SLC16A3 or SLC16A1 or SLC16A4 or SLC16A5 | 12739169 Closed in the default model.
MAR06003 | acetoacetate [cytosol] + propanoate [extracellular] → acetoacetate [extracellular] + propanoate [cytosol] | several | - | SLC16A8 or SLC16A6 or SLC16A7 or SLC16A3 or SLC16A1 or SLC16A4 or SLC16A5 | 12739169 Closed in the default model.
MAR06047 | (R)-3-hydroxybutanoate [cytosol] + acetoacetate [extracellular] → (R)-3-hydroxybutanoate [extracellular] + acetoacetate [cytosol] | several | - | SLC16A8 or SLC16A6 or SLC16A7 or SLC16A3 or SLC16A1 or SLC16A4 or SLC16A5 | 12739169 Closed in the default model.
MAR06005 | acetoacetate [cytosol] + retinoate [extracellular] → acetoacetate [extracellular] + retinoate [cytosol] | several | - | SLC16A8 or SLC16A6 or SLC16A7 or SLC16A3 or SLC16A1 or SLC16A4 or SLC16A5 | 12739169 Closed in the default model.
MAR08721 | retinoate [cytosol] → retinoate [extracellular] | several | - | - | - Closed in the default model.
MAR06013 | 2-hydroxybutyrate [cytosol] + retinoate [extracellular] → 2-hydroxybutyrate [extracellular] + retinoate [cytosol] | several | - | SLC16A8 or SLC16A6 or SLC16A7 or SLC16A3 or SLC16A1 or SLC16A4 or SLC16A5 | 12739169 Closed in the default model.
MAR08722 | retinoate [cytosol] → retinoate [endoplasmic reticulum] | several | - | - | - Closed in the default model.
MAR06028 | AKG [cytosol] + retinoate [extracellular] → AKG [extracellular] + retinoate [cytosol] | several | - | SLC16A8 or SLC16A6 or SLC16A7 or SLC16A3 or SLC16A1 or SLC16A4 or SLC16A5 | 12739169 Closed in the default model.
MAR06030 | 2-hydroxybutyrate [cytosol] + AKG [extracellular] → 2-hydroxybutyrate [extracellular] + AKG [cytosol] | several | - | SLC16A8 or SLC16A6 or SLC16A7 or SLC16A3 or SLC16A1 or SLC16A4 or SLC16A5 | 12739169 Closed in the default model.
MAR06027 | AKG [cytosol] + butyrate [extracellular] → AKG [extracellular] + butyrate [cytosol] | several | - | SLC16A8 or SLC16A6 or SLC16A7 or SLC16A3 or SLC16A1 or SLC16A4 or SLC16A5 | 12739169 Closed in the default model.
Transport of Kynurenic Acid | AKG [cytosol] + 4-hydroxy-2-quinolinecarboxylic acid [extracellular] ⇌ 4-hydroxy-2-quinolinecarboxylic acid [cytosol] + AKG [extracellular] | several | - | SLC22A8 or SLC22A6 | -
Folate Transport by Oat1 | AKG [cytosol] + folate [extracellular] + Na+ [extracellular] ⇌ AKG [extracellular] + folate [cytosol] + Na+ [cytosol] | several | - | SLC22A6 | -
Transport of 2-Oxoadipate by Alpha-Ketoglutarate Antiport | 2-oxoadipate [cytosol] + AKG [extracellular] → AKG [cytosol] + 2-oxoadipate [extracellular] | several | 3.1.1.4 | - | - Closed in the default model.
MAR09623 | AKG [cytosol] + dehydroepiandrosterone sulfate [extracellular] → AKG [extracellular] + dehydroepiandrosterone sulfate [cytosol] | several | - | SLC22A7 or SLC22A11 | - Closed in the default model.
Transport of Homovanillate by Oat3 | AKG [extracellular] + homovanillate [cytosol] ⇌ AKG [cytosol] + homovanillate [extracellular] | several | - | SLC22A8 | 11967025, 12679720, 21865262
MAR09624 | AKG [cytosol] + estrone 3-sulfate [extracellular] → AKG [extracellular] + estrone 3-sulfate [cytosol] | several | - | SLC22A7 or SLC22A11 | - Closed in the default model.
Transport of 3-Hydroxy-Glutarate, Extracellular, Antiport | AKG [extracellular] + 3-Hydroxy-Glutarate [cytosol] ⇌ AKG [cytosol] + 3-Hydroxy-Glutarate [extracellular] | several | - | SLC22A8 | -
MAR08022 | AKG [cytosol] + L-2-aminoadipate [mitochondria] → AKG [mitochondria] + L-2-aminoadipate [cytosol] | several | - | SLC25A21 | - Closed in the default model.
MAR04852 | AKG [cytosol] + malate [mitochondria] ⇌ AKG [mitochondria] + malate [cytosol] | several | - | SLC25A11 | 14598172, 17173541, 18406340, 10585886, 4424886, 4441366, 5099217, 8329439
MAR06286 | AKG [mitochondria] + citrate [cytosol] + H+ [cytosol] → AKG [cytosol] + citrate [mitochondria] + H+ [mitochondria] | several | - | SLC25A1 | 14598172 Closed in the default model.
MAR04851 | AKG [cytosol] + succinate [mitochondria] → AKG [mitochondria] + succinate [cytosol] | several | - | SLC25A10 | 14598172, 17173541, 18406340, 10585886, 4424886, 4441366, 5099217, 8329439 Closed in the default model.
MAR06289 | AKG [mitochondria] + H+ [cytosol] + isocitrate [cytosol] → AKG [cytosol] + H+ [mitochondria] + isocitrate [mitochondria] | several | - | SLC25A1 | 14598172 Closed in the default model.
MAR06330 | AKG [cytosol] + Pi [mitochondria] → AKG [mitochondria] + Pi [cytosol] | several | - | SLC25A10 | 14598172, 10585886, 4424886, 4441366, 5099217, 8329439
MAR06293 | AKG [mitochondria] + cis-aconitate [cytosol] + H+ [cytosol] → AKG [cytosol] + cis-aconitate [mitochondria] + H+ [mitochondria] | several | - | SLC25A1 | 14598172 Closed in the default model.
MAR00713 | AKG [cytosol] + isocitrate [peroxisome] → AKG [peroxisome] + isocitrate [cytosol] | several | - | HIF1A | 16919238, 14598172, 18406340, 8132483, 16919238, 17173541 Closed in the default model.
MAR07797 | AKG [cytosol] ⇌ AKG [peroxisome] | several | - | - | -
MAR06290 | H+ [cytosol] + isocitrate [cytosol] + succinate [mitochondria] → H+ [mitochondria] + isocitrate [mitochondria] + succinate [cytosol] | several | - | SLC25A1 | 14598172 Closed in the default model.
MAR04972 | citrate [cytosol] + isocitrate [mitochondria] → citrate [mitochondria] + isocitrate [cytosol] | several | - | SLC25A1 | 14598172 Closed in the default model.
MAR04964 | citrate [mitochondria] + H+ [mitochondria] + malate [cytosol] → citrate [cytosol] + H+ [cytosol] + malate [mitochondria] | several | - | SLC25A1 | 14598172, 18406340, 8132483, 16919238, 17173541
MAR06287 | citrate [cytosol] + H+ [cytosol] + succinate [mitochondria] → citrate [mitochondria] + H+ [mitochondria] + succinate [cytosol] | several | - | SLC25A1 | 14598172 Closed in the default model.
MAR04971 | citrate [mitochondria] + PEP [cytosol] → citrate [cytosol] + PEP [mitochondria] | several | - | SLC25A1 | 14598172 Closed in the default model.
MAR06288 | citrate [cytosol] + H+ [cytosol] + oxalate [mitochondria] → citrate [mitochondria] + H+ [mitochondria] + oxalate [cytosol] | several | - | SLC25A1 | 14598172 Closed in the default model.
MAR04957 | citrate [mitochondria] → citrate [cytosol] | several | - | - | - Closed in the default model.
Citrate Transport, Mitochondrial | citrate [cytosol] + malate [mitochondria] → citrate [mitochondria] + malate [cytosol] | several | 4.2.1.56 | SLC25A1 | 14598172 Closed in the default model.
MAR06276 | cis-aconitate [cytosol] + citrate [mitochondria] → cis-aconitate [mitochondria] + citrate [cytosol] | several | - | SLC25A1 | 14598172 Closed in the default model.
MAR06298 | cis-aconitate [mitochondria] + PEP [cytosol] → cis-aconitate [cytosol] + PEP [mitochondria] | several | - | SLC25A1 | 14598172 Closed in the default model.
MAR06277 | cis-aconitate [cytosol] + isocitrate [mitochondria] → cis-aconitate [mitochondria] + isocitrate [cytosol] | several | - | SLC25A1 | 14598172 Closed in the default model.
Mitochondrial Carrier (Mc) Tcdb:2.A.29.7.2 | AKG [cytosol] + cis-aconitate [mitochondria] → AKG [mitochondria] + cis-aconitate [cytosol] | several | - | SLC25A1 | 14598172, 16919238, 17173541, 18406340, 8132483 Closed in the default model.
MAR06294 | cis-aconitate [cytosol] + H+ [cytosol] + succinate [mitochondria] → cis-aconitate [mitochondria] + H+ [mitochondria] + succinate [cytosol] | several | - | SLC25A1 | 14598172 Closed in the default model.
Mitochondrial Carrier (Mc) Tcdb:2.A.29.7.2 | cis-aconitate [mitochondria] + succinate [cytosol] → cis-aconitate [cytosol] + succinate [mitochondria] | several | - | SLC25A1 | 14598172, 16919238, 17173541, 18406340, 8132483 Closed in the default model.
MAR06295 | cis-aconitate [cytosol] + H+ [cytosol] + malate [mitochondria] → cis-aconitate [mitochondria] + H+ [mitochondria] + malate [cytosol] | several | - | SLC25A1 | 14598172 Closed in the default model.
Mitochondrial Carrier (Mc) Tcdb:2.A.29.7.2 | cis-aconitate [mitochondria] + malate [cytosol] → cis-aconitate [cytosol] + malate [mitochondria] | several | - | SLC25A1 | 14598172, 16919238, 17173541, 18406340, 8132483 Closed in the default model.
MAR06296 | cis-aconitate [cytosol] + H+ [cytosol] + oxalate [mitochondria] → cis-aconitate [mitochondria] + H+ [mitochondria] + oxalate [cytosol] | several | - | SLC25A1 | 14598172 Closed in the default model.
Mitochondrial Carrier (Mc) Tcdb:2.A.29.7.2 | cis-aconitate [mitochondria] + oxalate [cytosol] → cis-aconitate [cytosol] + oxalate [mitochondria] | several | - | SLC25A1 | 14598172, 16919238, 17173541, 18406340, 8132483 Closed in the default model.
Transport of Cis-Aconitate, Extracellular | cis-aconitate [cytosol] + 3 Na+ [cytosol] → 3 Na+ [extracellular] + cis-aconitate [extracellular] | several | - | - | - Closed in the default model.
MAR06292 | H+ [cytosol] + isocitrate [cytosol] + oxalate [mitochondria] → H+ [mitochondria] + isocitrate [mitochondria] + oxalate [cytosol] | several | - | SLC25A1 | 14598172 Closed in the default model.
MAR06297 | isocitrate [mitochondria] + PEP [cytosol] → isocitrate [cytosol] + PEP [mitochondria] | several | - | SLC25A1 | 14598172 Closed in the default model.
MAR06291 | H+ [cytosol] + isocitrate [cytosol] + malate [mitochondria] → H+ [mitochondria] + isocitrate [mitochondria] + malate [cytosol] | several | - | SLC25A1 | 14598172 Closed in the default model.
Mitochondrial Carrier (Mc) Tcdb:2.A.29.7.2 | isocitrate [mitochondria] + malate [cytosol] → isocitrate [cytosol] + malate [mitochondria] | several | - | SLC25A1 | 14598172, 16919238, 17173541, 18406340, 8132483 Closed in the default model.
MAR06986 | isocitrate [cytosol] ⇌ isocitrate [peroxisome] | several | - | - | -
Transport of Isocitrate | isocitrate [extracellular] ⇌ isocitrate [cytosol] | several | - | - | -
MAR03949 | malate [mitochondria] + OAA [cytosol] → malate [cytosol] + OAA [mitochondria] | several | - | - | - Closed in the default model.
MAR04855 | fumarate [cytosol] + malate [mitochondria] ⇌ fumarate [mitochondria] + malate [cytosol] | several | - | SLC25A11 | 14598172, 17173541, 18406340, 10585886, 4424886, 4441366, 5099217, 8329439
MAR04865 | malate [cytosol] + Pi [mitochondria] → malate [mitochondria] + Pi [cytosol] | several | - | SLC25A10 | 14598172, 10585886, 4424886, 4441366, 5099217, 8329439 Closed in the default model.
MAR04867 | malate [cytosol] + sulfate [mitochondria] → malate [mitochondria] + sulfate [cytosol] | several | - | SLC25A10 | 14598172, 10585886, 4424886, 4441366, 5099217, 8329439 Closed in the default model.
MAR01913 | 2 ATP [cytosol] + 2 H2O [cytosol] + sulfate [cytosol] → 2 ADP [cytosol] + 2 H+ [cytosol] + 2 Pi [cytosol] + sulfate [extracellular] | several | - | - | 15297262 Closed in the default model.
MAR01914 | HCO3- [cytosol] + sulfate [extracellular] → HCO3- [extracellular] + sulfate [cytosol] | several | - | SLC26A3 or SLC26A8 or SLC26A1 or SLC26A7 or SLC26A2 or SLC26A9 or SLC26A11 | 12759755 Closed in the default model.
MAR06073 | HCO3- [cytosol] + S-glutathionyl-ethacrynic acid [cytosol] + taurolithocholate [extracellular] ⇌ HCO3- [extracellular] + S-glutathionyl-ethacrynic acid [extracellular] + taurolithocholate [cytosol] | several | - | SLCO1A2 and SLCO1B3 | 11076394, 11076396, 14579113
MAR06075 | glycolithocholate [extracellular] + HCO3- [cytosol] + S-glutathionyl-2-4-dinitrobenzene [cytosol] ⇌ glycolithocholate [cytosol] + HCO3- [extracellular] + S-glutathionyl-2-4-dinitrobenzene [extracellular] | several | - | SLCO1A2 and SLCO1B3 | 11076394, 11076396, 14579113
MAR06084 | glycoursodeoxycholate [extracellular] + HCO3- [cytosol] + S-glutathionyl-2-4-dinitrobenzene [cytosol] ⇌ glycoursodeoxycholate [cytosol] + HCO3- [extracellular] + S-glutathionyl-2-4-dinitrobenzene [extracellular] | several | - | SLCO1A2 and SLCO1B3 | 11076394, 11076396, 14579113
MAR06088 | HCO3- [cytosol] + S-glutathionyl-ethacrynic acid [cytosol] + sulfoglycolithocholate [extracellular] ⇌ HCO3- [extracellular] + S-glutathionyl-ethacrynic acid [extracellular] + sulfoglycolithocholate [cytosol] | several | - | SLCO1A2 and SLCO1B3 | 11076394, 11076396, 14579113
MAR06119 | HCO3- [cytosol] + reverse triiodthyronine [extracellular] + S-glutathionyl-ethacrynic acid [cytosol] ⇌ HCO3- [extracellular] + reverse triiodthyronine [cytosol] + S-glutathionyl-ethacrynic acid [extracellular] | several | - | SLCO1A2 and SLCO1B3 | 14579113, 11076396
MAR06131 | estrone 3-sulfate [extracellular] + HCO3- [cytosol] + S-glutathionyl-2-4-dinitrobenzene [cytosol] ⇌ estrone 3-sulfate [cytosol] + HCO3- [extracellular] + S-glutathionyl-2-4-dinitrobenzene [extracellular] | several | - | SLCO1B1 | 14579113, 11076396
MAR07944 | estrone 3-sulfate [cytosol] → estrone 3-sulfate [endoplasmic reticulum] | several | - | - | - Closed in the default model.
Estrone-Sulphate Transport by ABCa11 | ATP [cytosol] + estrone 3-sulfate [cytosol] + H2O [cytosol] → ADP [cytosol] + estrone 3-sulfate [extracellular] + H+ [cytosol] + Pi [cytosol] | several | - | ABCC11 | - Closed in the default model.
MAR06129 | estrone 3-sulfate [extracellular] + HCO3- [cytosol] → estrone 3-sulfate [cytosol] + HCO3- [extracellular] | several | - | SLCO1A2 or SLCO4A1 or SLCO1B3 or SLCO1B1 or SLCO2B1 or SLCO1C1 or SLCO3A1 | - Closed in the default model.
MAR06134 | dehydroepiandrosterone sulfate [extracellular] + HCO3- [cytosol] + S-glutathionyl-2-4-dinitrobenzene [cytosol] ⇌ dehydroepiandrosterone sulfate [cytosol] + HCO3- [extracellular] + S-glutathionyl-2-4-dinitrobenzene [extracellular] | several | - | SLCO1B1 | 14579113, 11076396
MAR07951 | dehydroepiandrosterone sulfate [cytosol] → dehydroepiandrosterone sulfate [endoplasmic reticulum] | several | - | - | - Closed in the default model.
Dhea Transport by ABCa11 | ATP [cytosol] + dehydroepiandrosterone sulfate [cytosol] + H2O [cytosol] → ADP [cytosol] + dehydroepiandrosterone sulfate [extracellular] + H+ [cytosol] + Pi [cytosol] | several | - | ABCC11 | - Closed in the default model.
MAR06133 | dehydroepiandrosterone sulfate [extracellular] + glutathionyl-leukotriene C4 [cytosol] + HCO3- [cytosol] → dehydroepiandrosterone sulfate [cytosol] + glutathionyl-leukotriene C4 [extracellular] + HCO3- [extracellular] | several | - | SLCO1B1 | 14579113, 11076396 Closed in the default model.
MAR06143 | 20-hydroxy-arachidonate [cytosol] + HCO3- [extracellular] + S-glutathionyl-2-4-dinitrobenzene [extracellular] → 20-hydroxy-arachidonate [extracellular] + HCO3- [cytosol] + S-glutathionyl-2-4-dinitrobenzene [cytosol] | several | - | SLCO1B1 | 14579113, 11076396 Closed in the default model.
MAR01878 | HCO3- [cytosol] + taurocholate [extracellular] → HCO3- [extracellular] + taurocholate [cytosol] | several | - | SLCO1A2 or SLCO4A1 or SLCO1B3 or SLCO1B1 | - Closed in the default model.
MAR06144 | 20-hydroxy-arachidonate [cytosol] + HCO3- [extracellular] + S-glutathionyl-ethacrynic acid [extracellular] → 20-hydroxy-arachidonate [extracellular] + HCO3- [cytosol] + S-glutathionyl-ethacrynic acid [cytosol] | several | - | SLCO1B1 | 14579113, 11076396 Closed in the default model.
MAR01899 | HCO3- [cytosol] + noradrenaline [extracellular] + S-glutathionyl-2-4-dinitrobenzene [cytosol] → HCO3- [extracellular] + noradrenaline [cytosol] + S-glutathionyl-2-4-dinitrobenzene [extracellular] | several | - | SLC7A9 or SLCO1A2 or SLCO1B3 | 14579113 Closed in the default model.
MAR06200 | HCO3- [cytosol] + prostaglandin F2alpha [extracellular] + S-glutathionyl-2-4-dinitrobenzene [cytosol] ⇌ HCO3- [extracellular] + prostaglandin F2alpha [cytosol] + S-glutathionyl-2-4-dinitrobenzene [extracellular] | several | - | SLCO1B1 | 14579113, 11076396
Bicarbonate Transport (HCl/ (Hcl/NaHCO3 Exchange) | chloride [cytosol] + H+ [cytosol] + HCO3- [extracellular] + Na+ [extracellular] ⇌ chloride [extracellular] + H+ [extracellular] + HCO3- [cytosol] + Na+ [cytosol] | several | - | SLC4A8 or SLC4A10 | 14722772
MAR04956 | 2 chloride [extracellular] + K+ [extracellular] + Na+ [extracellular] → 2 chloride [cytosol] + K+ [cytosol] + Na+ [cytosol] | several | - | SLC12A2 or SLC12A1 | 12739168, 8640224 Closed in the default model.
MAR05990 | chloride [cytosol] + K+ [cytosol] → chloride [extracellular] + K+ [extracellular] | several | - | SLC12A7 or SLC12A4 or SLC12A5 or SLC12A6 | 12739168, 8663127 Closed in the default model.
MAR05454 | chloride [extracellular] + 2 Na+ [extracellular] + taurine [extracellular] → chloride [cytosol] + 2 Na+ [cytosol] + taurine [cytosol] | several | - | SLC6A6 | 12719981 Closed in the default model.
Betaine Transport by Bgt | betaine [extracellular] + chloride [extracellular] + Na+ [extracellular] ⇌ betaine [cytosol] + chloride [cytosol] + Na+ [cytosol] | several | - | SLC6A12 | -
MAR08890 | betaine [cytosol] → betaine [mitochondria] | several | - | - | - Closed in the default model.
2-Methylbutyrylglycine Transport, Extracellular | chloride [cytosol] + 3 Na+ [cytosol] + 2-methylbutyrylglycine [cytosol] → chloride [extracellular] + 3 Na+ [extracellular] + 2-methylbutyrylglycine [extracellular] | several | - | SLC6A5 | 16899062, 2345678, 15817498, 12719981 Closed in the default model.
MAR05455 | chloride [extracellular] + glycine [extracellular] + 2 Na+ [extracellular] → chloride [cytosol] + glycine [cytosol] + 2 Na+ [cytosol] | several | - | SLC6A9 or SLC6A14 | 12719981 Closed in the default model.
3-Methyl-Crotonyl-Glycine Transport, Extracellular | chloride [cytosol] + 3 Na+ [cytosol] + 3-methylcrotonoylglycine [cytosol] → chloride [extracellular] + 3 Na+ [extracellular] + 3-methylcrotonoylglycine [extracellular] | several | - | SLC6A5 | 20649585, 12719981 Closed in the default model.
MAR05457 | chloride [extracellular] + glycine [extracellular] + 3 Na+ [extracellular] → chloride [cytosol] + glycine [cytosol] + 3 Na+ [cytosol] | several | - | SLC6A5 | - Closed in the default model.
Isovalerylglycine Transport, Extracellular | chloride [cytosol] + 3 Na+ [cytosol] + isovalerylglycine [cytosol] ⇌ chloride [extracellular] + 3 Na+ [extracellular] + isovalerylglycine [extracellular] | several | - | SLC6A5 | 20649585, 12719981
MAR06058 | chloride [extracellular] → chloride [cytosol] | several | - | SLC26A7 or SLC26A9 | 12811560 Closed in the default model.
CLCFTRtm | chloride [cytosol] → chloride [mitochondria] | several | - | - | - Closed in the default model.
Chloride Hydroxide Mitochondrial Transport | hydroxide [cytosol] + chloride [mitochondria] → chloride [cytosol] + hydroxide [mitochondria] | several | - | - | - Closed in the default model.
MAR08747 | 2 hydroxide [mitochondria] + thiamin-PP [cytosol] → 2 hydroxide [cytosol] + thiamin-PP [mitochondria] | several | - | - | - Closed in the default model.
MAR06533 | 2 chloride [extracellular] + hydroxide [cytosol] → 2 chloride [cytosol] + hydroxide [extracellular] | several | - | SLC26A6 | - Closed in the default model.
MAR07682 | 5-formyl-THF [cytosol] + hydroxide [extracellular] ⇌ 5-formyl-THF [extracellular] + hydroxide [cytosol] | several | - | SLC19A1 | 9602167
5-Formyltetrahydrofolate Transport via Anion Exchange | 5-formyl-THF [extracellular] + H2O [cytosol] → 5-formyl-THF [cytosol] + H2O [extracellular] | several | - | SLC19A1 | 11375437, 14770311 Closed in the default model.
MAR07685 | hydroxide [extracellular] + THF [cytosol] ⇌ hydroxide [cytosol] + THF [extracellular] | several | - | SLC19A1 | 9602167